AGORA2 Escherichia coli KTE129, a genome-scale metabolic model of Escherichia coli KTE129: subsystems with one or two reactions

Zeatin biosynthesis
1. 2-Isopentenyl-diphosphate:ATP delta2-isopentenyltransferase (2IPDPIPT)
   ATP + Dimethylallyl diphosphate + H+ ⇌ Isopentenyladenosine-5-triphosphate + Diphosphate  (cytosol)
   Genes: WIS_RS07975 or WP_000764731.1
2. 2-Isopentenyl-diphosphate:ADP delta2-isopentenyltransferase (IPDPIPT)
   ADP + Dimethylallyl diphosphate + H+ ⇌ Isopnetenyladenosine-5-diphosphate + Diphosphate  (cytosol)
   Genes: WP_000764731.1 or WIS_RS07975

Toluene degradation
1. (3S)-3-Hydroxyacyl-CoA:NAD+ oxidoreductase (3HACOAOR)
   (Hydroxymethylphenyl)succinyl-CoA + NAD+ ⇌ Benzoylsuccinyl-CoA + H+ + NADH  (cytosol)
   Genes: WIS_RS04500 or WIS_RS12165
2. 4-Carboxymethyl-4-methylbut-2-en-1,4-olide methylmutase (CMMBMM)
   4-Methylmuconolactone ⇌ 3-Methylmuconolactone  (cytosol)
   Genes: WP_001298348.1

Carbon fixation pathways in prokaryotes
1. 3-Hydroxypropionyl-CoA hydro-lyase (3HPCOAHL)
   3-hydroxypropanoyl-CoA(4-) ⇌ H2O + acryloyl-CoA(4-)  (cytosol)
   Genes: (WIS_RS12165 or WIS_RS04500) or (WP_001538838.1 or WIS_RS15170)

Glycine, serine and threonine metabolism
1. 2-Aminobut-2-enoate aminohydrolase (spontaneous) (ABAH)
   2-Aminobut-2-enoate + H2O ⇌ 2-Oxobutanoate + Ammonium  (cytosol)
   Genes: WIS_RS14640

Ether lipid metabolism
1. Acyl-CoA:1-O-alk-1-enyl-glycero-3-phosphocholine 2-O-acyltransferase (AGPCAT)
   Acyl coenzyme A + 1-Alkenylglycerophosphocholine ⇌ Choline plasmalogen + CoA + H+  (cytosol)
   Genes: WP_001213845.1

Atrazine degradation
1. biuret amidohydrolase (BUAMDH)
   Biuret + H2O ⇌ Allophanate + Ammonium  (cytosol)
   Genes: WIS_RS07465 or WP_000114984.1
2. Biuret amidohydrolase (BURTADH)
   Biuret + H2O + H+ ⇌ CO2 + Ammonium + Urea  (cytosol)
   Genes: WP_000114984.1 or WIS_RS07465

Transport, extracellular
1. Benzamide diffusion extracellular to periplasm (BZAMtex)
   Benzamide [extracellular space] ⇌ Benzamide [periplasm]

C5-branched dibasic acid metabolism
1. (3S)-citryl-CoA oxaloacetate-lyase (acetyl-CoA-forming) (CCOAOAAL)
   (3S)-Citryl-CoA ⇌ Acetyl-CoA + H+ + Oxaloacetate  (cytosol)
   Genes: WP_000478680.1 or WIS_RS19055

Oxidative phosphorylation
1. Cytochrome c peroxidase (CCP), EC 1.11.1.5
   2 Ferrocytochrome C + Hydrogen peroxide + 2 H+ → 2 Ferricytochrome c + 2 H2O  (cytosol)
   Genes: WP_001540010.1
2. Inorganic Diphosphatase (PPA), EC 3.6.1.1
   H2O + Diphosphate → H+ + 2 phosphate  (cytosol)
   Genes: WIS_RS02210 or WP_000055072.1

Biosynthesis of siderophore group nonribosomal peptides
1. isochorismatase (ICHORT), EC 3.3.2.1
   H2O + Isochorismate → 2,3-Dihydro-2,3-dihydroxybenzoate + Pyruvate  (cytosol)
   Genes: WIS_RS21300 or (WP_001540240.1 or WIS_RS04610)
2. 2,3-dihydro-2,3-dihydroxybenzoate dehydrogenase (DHBD), EC 1.3.1.28
   2,3-Dihydro-2,3-dihydroxybenzoate + NAD+ ⇌ 2,3-Dihydroxybenzoate + H+ + NADH  (cytosol)
   Genes: WIS_RS21295

Nicotine degradation
1. 2,3-Dimethylmalate pyruvate-lyase (DMMPL)
   2,3-Dimethylmalate ⇌ Propionate + Pyruvate  (cytosol)
   Genes: WP_000639996.1

Diterpenoid biosynthesis
1. (Gibberellin-9),2-oxoglutarate:oxygen oxidoreductase (3beta-hydroxylating) (G92OGLUOR)
   2-Oxoglutarate + Gibberellin A9 + O2 ⇌ CO2 + Gibberellin A4 + Succinate  (cytosol)
   Genes: WP_001538361.1
2. (Gibberellin-20),2-oxoglutarate:oxygen oxidoreductase (3beta-hydroxylating) (GOGOR)
   2-Oxoglutarate + Gibberellin 20 + O2 → CO2 + Gibberellin 1 + Succinate  (cytosol)
   Genes: WP_001538361.1

Heparan sulfate degradation
1. B-galactosidase (Lactulose) (GALASE_LACTL)
   H2O + Lactulose → D-Fructose + D-Galactose  (cytosol)
   Genes: 1169384.3.286_12.peg

tRNA Charging
1. glutamyl-tRNA reductase (GLUTRR), EC 1.2.1.70
   L-Glutamyl-tRNA(Glu) + H+ + NADPH → L-Glutamate 1-semialdehyde + NADP+ + tRNA (Glu)  (cytosol)
   Genes: WP_000173201.1 or WIS_RS18550
2. Glutamyl-tRNA synthetase (GLUTRS), EC 6.1.1.17
   ATP + L-glutamate + tRNA (Glu) → AMP + L-Glutamyl-tRNA(Glu) + Diphosphate  (cytosol)
   Genes: WIS_RS11945

Glycosphingolipid metabolism
1. Beta-Galactosidase (HMR_0819), EC 3.2.1.23
   gibberellin A1(1-) + H2O → GA2 + D-Galactose  (cytosol)
   Genes: WP_001538356.1 or WIS_RS23015

Arachidonic acid metabolism
1. Glutathione Peroxidase (HMR_0960), EC 1.11.1.9
   5(S)-HPETE(1-) + 2 Reduced glutathione → 5(S)-HETE + Oxidized glutathione + H2O  (cytosol)
   Genes: WP_001154199.1 or WIS_RS15835

Bile acid synthesis
1. Propanoyl Coenzyme A C-Acyltransferase cytosolic (HMR_1710c)
   3a,7a-Dihydroxy-5b-24-oxocholestanoyl-CoA + CoA → chenodeoxycholoyl coenzyme a + Propanoyl-CoA  (cytosol)
   Genes: WP_024186800.1 or WIS_RS23025
2. Alcohol Dehydrogenase Bile Acid Biosynthesis (r0739)
   NAD+ + 5beta-cholestane-3alpha,7alpha,26-triol ⇌ H+ + NADH + 3alpha,7alpha-dihydroxy-5beta-cholestan-26-al  (cytosol)
   Genes: WIS_RS20920 or WIS_RS02010 or WP_001350789.1 or WIS_RS23075 or WIS_RS17010 or WIS_RS05925 or WP_001058819.1 or WIS_RS18400 or WP_000135343.1 or WP_001538461.1

Histone phosphorylation
1. [Protein]-L-serine epimerase (LSERE)
   Protein serine ⇌ [Protein]-D-serine  (cytosol)
   Genes: WIS_RS03630 or WP_000201829.1
2. ATP:protein-L-histidine N(pi)-phosphotransferase (PHPT)
   ATP + Protein histidine → ADP + H+ + Protein N-pros-phosphohistidine  (cytosol)
   Genes: WIS_RS08255 or WP_000095707.1 or WIS_RS22865 or WIS_RS12620

Limonene and pinene degradation
1. cis-2-Methyl-5-isopropylhexa-2,5-dienal dehydrogenase (MIPHDDH)
   cis-2-Methyl-5-isopropylhexa-2,5-dienal + H2O + NAD+ ⇌ cis-2-Methyl-5-isopropylhexa-2,5-dienoic acid + 2 H+ + NADH  (cytosol)
   Genes: WP_001289157.1 or WP_000799949.1 or WIS_RS06715
2. trans-2-Methyl-5-isopropylhexa-2,5-dienal dehydrogenase (TMIPHDH)
   H2O + NAD+ + trans-2-Methyl-5-isopropylhexa-2,5-dienal ⇌ 2 H+ + NADH + trans-2-Methyl-5-isopropylhexa-2,5-dienoic acid  (cytosol)
   Genes: WP_000799949.1 or WP_001289157.1 or WIS_RS06715

Naphthalene degradation
1. Spore photoproduct lyase (EC 4.1.99.-) (NP2MSUCCS)
   2-Methylnaphthalene + Fumarate → Naphthyl-2-methyl-succinic acid  (cytosol)
   Genes: WP_001076989.1
2. Acetyl-CoA:acetoacetyl-CoA transferase, alpha subunit (EC 2.8.3.8) (SNCOAT), EC 2.8.3.-
   Naphthyl-2-methyl-succinic acid + Succinyl-CoA ⇌ Naphthyl-2-methyl-succinyl-CoA + Succinate  (cytosol)
   Genes: (WIS_RS15920 or WIS_RS12975) and (WIS_RS12970 or WIS_RS15920)

D-Arginine and D-ornithine metabolism
1. Ornithine racemase (ORNR)
   Ornithine ⇌ D-ornithinium(1+)  (cytosol)
   Genes: WIS_RS12165 or WIS_RS04500

Cyanoamino acid metabolism
1. (Z)-phenylacetaldehyde-oxime hydro-lyase (PACALDOHL)
   (Z)-Phenylacetaldehyde oxime ⇌ Benzyl cyanide + H2O  (cytosol)
   Genes: WP_001538638.1 or WIS_RS18670 or WIS_RS03210

CoA catabolism
1. (R)-Pantetheine Amidohydrolase (PNTEH), EC 3.5.1.92
   H2O + pantetheine → cysteaminium + (R)-Pantothenate  (cytosol)
   Genes: WP_000368502.1 or WIS_RS15685
2. ATP:Pantothenate 4-Phosphotransferase (r0679), EC 2.7.1.33
   N-[(R)-pantothenoyl]-L-cysteinate + ATP ⇌ N-((R)-4-Phosphopantothenoyl)-L-cysteine + ADP + H+  (cytosol)
   Genes: WIS_RS03610

Lipoate metabolism
1. RE1944 (RE1944C), EC 2.3.1.65
   ATP + Lipoate ⇌ lipoyl-AMP(1-) + Diphosphate  (cytosol)
   Genes: WIS_RS01240 or WIS_RS01235

Isoquinoline alkaloid biosynthesis
1. (R)-reticuline:NADP+ oxidoreductase (RTCLNOR)
   1,2-Dehydroreticulinium + NADPH ⇌ NADP+ + (R)-Reticuline  (cytosol)
   Genes: WIS_RS06365
2. S-Adenosyl-L-methionine:unsaturated-phospholipid methyltransferase (SALMMT)
   S-Adenosyl-L-methionine + Phospholipid olefinic fatty acid ⇌ S-Adenosyl-L-homocysteine + H+ + Phospholipid methylene fatty acid  (cytosol)
   Genes: WIS_RS04555

Carbon fixation in photosynthetic organisms
1. Sedoheptulose 1,7-bisphosphate 1-phosphohydrolase (S17BPH)
   H2O + Sedoheptulose 1,7-bisphosphate → phosphate + Sedoheptulose 7-phosphate  (cytosol)
   Genes: WIS_RS13880

Selenoamino acid metabolism
1. Se-Adenosylselenohomocysteine Hydrolase (SEAHCYSHYD), EC 3.3.1.1
   H2O + Se-Adenosylselenohomocysteine → Adenosine + Selenohomocysteine  (cytosol)
   Genes: WIS_RS04610 or WP_001540240.1
2. Selenophosphate Synthase (SELNPS), EC 2.7.9.3
   ATP + H2O + Selenide → AMP + phosphate + Selenophosphate  (cytosol)
   Genes: WIS_RS15580 or WP_000371924.1